Fatty Acid Metabolism in an organism or community that the file does not name
Subsystem of B2M06 (sirno/niche_expansion_data), a genome-scale metabolic model of an organism or community that the file does not name. It holds 5 reactions and 1 gene.
The model file names no subsystems; reactions are grouped by the subsystem or pathway that their identifiers have in BiGG, VMH, KEGG or MetaCyc, so a group may be only a fragment of its pathway.

1. Fatty acid oxidation (tetradecanoate)
   ATP + 7 CoA + 6 FAD + 6 H2O + 6 NAD+ + Tetradecanoate (n-C14:0) -> 7 Acetyl-CoA + AMP + 6 FADH2 + 6 H+ + 6 NADH + Diphosphate  (cytosol)
   Genes: SEED_fig_6666666_289159_peg_3267

2. FAO10
   ATP + 9 CoA + 7 FAD + 8 H2O + 8 NAD+ + Octadecenoate (n-C18:1) -> 9 Acetyl-CoA + AMP + 7 FADH2 + 8 H+ + 8 NADH + Diphosphate  (cytosol)

3. Fatty acid oxidation (n-C16:0)
   ATP + 8 CoA + 7 FAD + 7 H2O + Hexadecanoate (n-C16:0) + 7 NAD+ -> 8 Acetyl-CoA + AMP + 7 FADH2 + 7 H+ + 7 NADH + Diphosphate  (cytosol)
   Genes: SEED_fig_6666666_289159_peg_3267

4. Fatty acid oxidation (octadecanoate)
   ATP + 9 CoA + 8 FAD + 8 H2O + 8 NAD+ + Octadecanoate (n-C18:0) -> 9 Acetyl-CoA + AMP + 8 FADH2 + 8 H+ + 8 NADH + Diphosphate  (cytosol)
   Genes: SEED_fig_6666666_289159_peg_3267

5. FAS200
   3 H+ + Malonyl-CoA + 2 NADPH + Octadecanoate (n-C18:0) -> CO2 + CoA + H2O + 2 NADP+ + Arachidic acid  (cytosol)